NADH to cytochrome bd oxidase electron transfer I in Isoalcanivorax pacificus
Subsystem of Alcanivorax-pacificus (paromita98/RECONSTRUCTION-OF-GENOME-SCALE-METABOLIC-MODEL), a genome-scale metabolic model of Isoalcanivorax pacificus. It holds 15 reactions and 10 genes.

- H+ + NADH + Menaquinone 7 => NAD + mql7 in the cytosol. quinone reductase (EC 7.1.1.2, 1.6.5.3), encoded by NZ_CP004387_1_2672573_2674123 or NZ_CP004387_1_3885509_3886102.
- H+ + NADH + Q => NAD + QH2 in the cytosol. NADH:ubiquinone oxidoreductase (EC 7.1.1.2, 1.6.5.3), encoded by (NZ_CP004387_1_2237000_2235786 and NZ_CP004387_1_2237654_2237043 and NZ_CP004387_1_2238341_2237721 and NZ_CP004387_1_2239140_2238376 and NZ_CP004387_1_2240390_2239161 and NZ_CP004387_1_2241739_2240396) or NZ_CP004387_1_2672573_2674123.
- 2 H+ [cytosol] + 0.5 O2 [cytosol] + Ubiquinol-8 [cytosol] => H2O [cytosol] + 2 H+ [extracellular space] + Ubiquinone-8 [cytosol]. cytochrome oxidase bd (ubiquinol-8: 2 protons) (periplasm) (EC 7.1.1.7, 1.10.3.14), encoded by NZ_CP004387_1_1696956_1698506 and NZ_CP004387_1_1698550_1699674.
- 5 H+ [cytosol] + NADH [cytosol] + Ubiquinone-8 [cytosol] <=> NAD [cytosol] + 4 H+ [extracellular space] + Ubiquinol-8 [cytosol]. NADH dehydrogenase (ubiquinone-8 & 3 protons) (periplasm) (EC 7.1.1.2, 1.6.5.3), encoded by NZ_CP004387_1_2672573_2674123.
- H+ + NADH + Ubiquinone-8 => NAD + Ubiquinol-8 in the cytosol. dihydronicotinamide adenine dinucleotide-coenzyme Q reductase (EC 7.1.1.2, 1.6.5.3), encoded by NZ_CP004387_1_2672573_2674123.
- H+ + NADH + Ubiquinone-6 => NAD + Ubiquinol-6 in the cytosol. Complex I dehydrogenase (EC 7.1.1.2, 1.6.5.3), encoded by NZ_CP004387_1_2672573_2674123.
- 4 H+ [cytosol] + O2 [cytosol] + 2 Ubiquinol-8 [cytosol] => 2 H2O [cytosol] + 4 H+ [extracellular space] + 2 Ubiquinone-8 [cytosol]. ubiquinol oxidase (EC 7.1.1.7, 1.10.3.14), encoded by NZ_CP004387_1_1696956_1698506 and NZ_CP004387_1_1698550_1699674.
- 5 H+ [cytosol] + NADH [cytosol] + Menaquinone 7 [cytosol] => NAD [cytosol] + 4 H+ [extracellular space] + mql7 [cytosol]. NADH dehydrogenase (menaquinone-7 & 4 protons) (EC 7.1.1.2, 1.6.5.3), encoded by NZ_CP004387_1_2672573_2674123.
- 5 H+ [cytosol] + NADH [cytosol] + methylmenaquinone 7 [cytosol] <=> NAD [cytosol] + 4 H+ [extracellular space] + methymenaquinol 7 [cytosol]. NADH dehydrogenase (methylmenaquinone-7 & 4 protons) (EC 7.1.1.2, 1.6.5.3), encoded by NZ_CP004387_1_2672573_2674123.
- H+ + NADH + Menaquinone 8 => NAD + Menaquinol 8 in the cytosol. NADH dehydrogenase (menaquinone-8 & 0 protons) (EC 7.1.1.2, 1.6.5.3), encoded by NZ_CP004387_1_2672573_2674123.
- NAD [cytosol] + 3 H+ [extracellular space] + Menaquinol 8 [cytosol] => 4 H+ [cytosol] + NADH [cytosol] + Menaquinone 8 [cytosol]. NADH dehydrogenase (menaquinone-8 & 3 protons) (periplasm) (EC 7.1.1.2, 1.6.5.3), encoded by NZ_CP004387_1_2672573_2674123.
- 3 H+ [cytosol] + NADH [cytosol] + Menaquinone 8 [cytosol] => NAD [cytosol] + 2 H+ [extracellular space] + Menaquinol 8 [cytosol]. NADH dehydrogenase (menaquinone-8 & 2 protons) (EC 7.1.1.2, 1.6.5.3), encoded by NZ_CP004387_1_2672573_2674123.
- NAD [cytosol] + 3 H+ [extracellular space] + 2-Demethylmenaquinol 8 [cytosol] => 4 H+ [cytosol] + NADH [cytosol] + 2-Demethylmenaquinone 8 [cytosol]. NADH dehydrogenase (demethylmenaquinone-8 & 3 protons) (periplasm) (EC 7.1.1.2, 1.6.5.3), encoded by NZ_CP004387_1_2672573_2674123.
- H+ + NADH + 2-Demethylmenaquinone 8 => NAD + 2-Demethylmenaquinol 8 in the cytosol. quinone reductase (EC 7.1.1.2, 1.6.5.3), encoded by NZ_CP004387_1_2672573_2674123 or NZ_CP004387_1_3885509_3886102.
- 3.8 H+ [cytosol] + NADH [cytosol] + 2-Demethylmenaquinone 8 [cytosol] => NAD [cytosol] + 2.8 H+ [extracellular space] + 2-Demethylmenaquinol 8 [cytosol]. NADH dehydrogenase (demethylmenaquinone-8 & 2.8 protons) (EC 7.1.1.2, 1.6.5.3), encoded by NZ_CP004387_1_2672573_2674123.